One subsystem of Path2Models BMID000000141737, a genome-scale metabolic model of Francisella tularensis subsp. holarctica (strain FTNF002-00 / FTA): 8 reactions and 10 genes.
The model assigns no subsystems; reactions are grouped by the KEGG pathway of their KEGG reaction, so a group may be only a fragment of its pathway. Arrows are two-way because the pipeline did not curate directions.

1. Butanoyl-CoA:oxygen 2-oxidoreductase, EC 1.3.3.6, 1.3.8.1, 1.3.8.7, 1.3.99.-, 1.3.99.2, 1.3.99.3
   H(+) + crotonoyl-CoA(4-) + FADH2 ⇌ H(+) + butanoyl-CoA + FAD  (intracellular)
   Genes: FTA_0619

2. Butanoyl-CoA:(acceptor) 2,3-oxidoreductase, EC 1.3.1.44, 1.3.8.1, 1.3.99.2
   H(+) + NADH(2-) + crotonoyl-CoA(4-) ⇌ butanoyl-CoA + NAD(+)  (intracellular)
   Genes: FTA_0619

3. (S)-3-Hydroxybutanoyl-CoA:NAD+ oxidoreductase, EC 1.1.1.157, 1.1.1.211, 1.1.1.35
   H(+) + NADH(2-) + acetoacetyl-CoA(4-) ⇌ (S)-3-hydroxybutanoyl-CoA(4-) + NAD(+)  (intracellular)
   Genes: FTA_0618

4. (S)-3-Hydroxybutanoyl-CoA:NADP+ oxidoreductase, EC 1.1.1.157, 1.1.1.35
   H(+) + acetoacetyl-CoA(4-) + NADPH ⇌ (S)-3-hydroxybutanoyl-CoA(4-) + NADP(+)  (intracellular)
   Genes: FTA_0618

5. Succinate:ubiquinone oxidoreductase, EC 1.3.5.1
   succinate(2-) + Ubiquinone ⇌ Ubiquinol + fumarate(2-)  (intracellular)
   Genes: FTA_1891 or FTA_1892 or FTA_1893 or FTA_1894

6. pyruvate:pyruvate acetaldehydetransferase (decarboxylating), EC 2.2.1.6, 4.1.3.18
   H(+) + 2 pyruvate ⇌ CO(2) + 2-acetyllactate  (intracellular)
   Genes: FTA_0965

7. pyruvate:ferredoxin 2-oxidoreductase (CoA-acetylating), EC 1.2.7.-, 1.2.7.1
   H(+) + CO(2) + reduced ferredoxin + acetyl-CoA(4-) ⇌ CoA + oxidized ferredoxin + pyruvate  (intracellular)
   Genes: FTA_0328 or FTA_0329 or FTA_0330

8. Acetyl-CoA:formate C-acetyltransferase, EC 1.97.1.4, 2.3.1.54
   CoA + pyruvate ⇌ acetyl-CoA(4-) + formate  (intracellular)
   Genes: FTA_0328 or FTA_0329 or FTA_0330

Subsystem: Butanoate metabolism